AGORA2 Escherichia coli KTE142: Heme synthesis
Organism: Escherichia coli KTE142
9 reactions and 10 genes.

- Fe2+ + Protoporphyrin -> 2 proton + Protoheme in the cytosol. Ferrochelatase, Cytosol, encoded by A1YU_RS00580.
- Farnesyl diphosphate + Water + Protoheme -> Heme O + Diphosphate in the cytosol. Heme O synthase (EC 2.5.1.-), encoded by A1YU_RS00810.
- L-Glutamate 1-semialdehyde <-> 5-Amino-4-oxopentanoate in the cytosol. glutamate-1-semialdehyde aminotransferase (EC 5.4.3.8), encoded by A1YU_RS02135.
- 2 5-Amino-4-oxopentanoate -> 2 Water + proton + Porphobilinogen in the cytosol. Porphobilinogen Synthase (EC 4.2.1.24), encoded by A1YU_RS01105.
- Water + 4 Porphobilinogen -> Hydroxymethylbilane + 4 Ammonium in the cytosol. Hydroxymethylbilane Synthase (EC 2.5.1.61, 4.3.1.8), encoded by A1YU_RS06040.
- Hydroxymethylbilane -> Water + Uroporphyrinogen III in the cytosol. Uroporphyrinogen-Iii Synthase (EC 4.2.1.75), encoded by A1YU_RS06035 or (WP_001275861.1 or A1YU_RS01265).
- 4 proton + Uroporphyrinogen III -> 4 Carbon dioxide + Coproporphyrinogen III in the cytosol. Uroporphyrinogen Decarboxylase (Uroporphyrinogen Iii) (EC 4.1.1.37), encoded by A1YU_RS04920.
- Coproporphyrinogen III + 2 proton + O2 -> 2 Carbon dioxide + 2 Water + Protoporphyrinogen IX in the cytosol. Coproporphyrinogen Oxidase (O2 Required) (EC 1.3.3.3), encoded by A1YU_RS12825.
- UroporphyrinogenI + 4 proton -> 4 Carbon dioxide + Coproporphyrinogen I in the cytosol. uroporphyrinogen decarboxylase (uroporphyrinogen I) (EC 4.1.1.37), encoded by A1YU_RS04920.

Genes: A1YU_RS12825, A1YU_RS00580, A1YU_RS02135, A1YU_RS00810, A1YU_RS06040, A1YU_RS01105, A1YU_RS06035, WP_001275861.1, A1YU_RS01265, A1YU_RS04920